Glutathione metabolism in Campylobacter fetus subsp. fetus
Subsystem of 32019.101 (emmamglass/Bacterial_Pathogens_GENRE_Database), a genome-scale metabolic model of Campylobacter fetus subsp. fetus. It holds 7 reactions and 6 genes.
The model file names no subsystems; reactions are grouped by the subsystem or pathway that their identifiers have in BiGG, VMH, KEGG or MetaCyc, so a group may be only a fragment of its pathway.
The model names genes by KEGG entries, such as cfv:CFVI03293_1164. These are probably homologs, not this organism's own genes.

- R-S-Cysteinylglycine + H2O ⇌ R-S-Alanine + Glycine in the cytosol. Cytosol Aminopeptidase (EC 3.4.11.1, 3.4.11.2, 3.4.11.23), encoded by cfv:CFVI03293_1164 or cff:CFF8240_1073.
- Cys-Gly + H2O ⇌ Glycine + L-Cysteine in the cytosol. L-cysteinylglycine dipeptidase (EC 3.4.11.1, 3.4.11.2, 3.4.11.23), encoded by cfv:CFVI03293_1164 or cff:CFF8240_1073.
- NADP + Isocitrate → NADPH + CO2 + 2-Oxoglutarate in the cytosol. Isocitrate Dehydrogenase (Nadp+) (EC 1.1.1.42), encoded by cff:CFF8240_0913.
- Oxidized glutathione + NADPH + H+ ⇌ NADP + 2 GSH in the cytosol. Glutathione Reductase (Nadph) (EC 1.6.4.2, 1.8.1.7), encoded by llm:llmg_2331.
- ATP + GSH + Spermidine → Glutathionylspermidine + ADP + Phosphate + H+ in the cytosol. gamma-L-Glutamyl-L-cysteinyl-glycine:spermidine ligase (ADP-forming) (EC 6.3.1.8, 6.3.1.9), encoded by zal:AZF00_15680.
- H2O + Glutathionylspermidine ⇌ GSH + Spermidine in the cytosol. gamma-L-Glutamyl-L-cysteinyl-glycine:spermidine amidase (EC 3.5.1.-, 3.5.1.78), encoded by zal:AZF00_15680.
- 5-Oxoproline + 2 H2O + ATP ⇌ ADP + Phosphate + L-Glutamate + H+ in the cytosol. 5-OXOPROLINASE-(ATP-HYDROLYSING)-RXN (EC 3.5.2.9), encoded by pls:VT03_29825.